SRR9205777.asm1 (Gibbons-Lab/2021_microbiome_course_data): Riboflavin metabolism
Organism: an organism or community that the file does not name
3 reactions and 4 genes.
The model file names no subsystems; reactions are grouped by the subsystem or pathway that their identifiers have in BiGG, VMH, KEGG or MetaCyc, so a group may be only a fragment of its pathway.

1. Acid phosphatase (FMN), EC 3.1.3.102, 3.1.3.2
   FMN C17H19N4O9P + H2O => Phosphate + Riboflavin C17H20N4O6  (cytosol)
   Genes: k141_71_64 or k141_81_135

2. GTP cyclohydrolase II
   GTP + 3 H2O => 2 5 Diamino 6 hydroxy 4 5 phosphoribosylamino pyrimidine + Formate + 2 H+ + Diphosphate  (cytosol)
   Genes: k141_75_19

3. Diaminohydroxyphosphoribosylaminopyrimidine deaminase
   2 5 Diamino 6 hydroxy 4 5 phosphoribosylamino pyrimidine + H2O + H+ => 5-Amino-6-(5'-phosphoribosylamino)uracil + Ammonium  (cytosol)
   Genes: k141_31_122